470145.6 (emmamglass/ProbioticsAndWomensHealth): genome-scale metabolic model of Phocaeicola coprocola DSM 17136
File 470145.6.sbml in the GitHub repository emmamglass/ProbioticsAndWomensHealth.

The model has 1073 reactions, 1130 metabolites and 854 genes. Metabolites by compartment: cytosol 1082, extracellular 48.
The model file names no subsystems; reactions are grouped by the subsystem or pathway that their identifiers have in BiGG, VMH, KEGG or MetaCyc, so a group may be only a fragment of its pathway.

Subsystems (reactions, genes):
- Reactions with no subsystem: 108, 158
- Purine metabolism: 75, 78
- Pyrimidine metabolism: 64, 55
- Exchange and demand reactions: 49, 0
- Fatty acid biosynthesis: 42, 16
- Transport: 39, 0
- Arginine and proline metabolism: 25, 21
- Cysteine and methionine metabolism: 24, 32
- Glycolysis / Gluconeogenesis: 23, 41
- Glycerophospholipid metabolism: 20, 17
- Ubiquinone and other terpenoid-quinone biosynthesis: 20, 18
- Galactose metabolism: 19, 33
- Glycine, serine and threonine metabolism: 19, 25
- Amino sugar and nucleotide sugar metabolism: 17, 27
- Phenylalanine, tyrosine and tryptophan biosynthesis: 17, 22
- Valine, leucine and isoleucine biosynthesis: 17, 10
- Folate biosynthesis: 16, 15
- Fructose and mannose metabolism: 16, 29
- Alanine, aspartate and glutamate metabolism: 15, 24
- One carbon pool by folate: 15, 11
- Nicotinate and nicotinamide metabolism: 15, 17
- Pentose phosphate pathway: 15, 20
- Porphyrin and chlorophyll metabolism: 15, 18
- Pantothenate and CoA biosynthesis: 15, 13
- Lipopolysaccharide biosynthesis: 15, 18
- Starch and sucrose metabolism: 14, 39
- Pentose and glucuronate interconversions: 14, 15
- Terpenoid backbone biosynthesis: 14, 10
- Valine, leucine and isoleucine degradation: 13, 9
- Lysine biosynthesis: 13, 15
- Pyruvate metabolism: 12, 16
- Histidine metabolism: 10, 11
- Riboflavin metabolism: 10, 13
- Phenylalanine metabolism: 10, 10
- Glyoxylate and dicarboxylate metabolism: 9, 15
- Citrate cycle (TCA cycle): 9, 11
- Drug metabolism - other enzymes: 9, 11
- Peptidoglycan biosynthesis: 8, 9
- Methane metabolism: 8, 12
- Butanoate metabolism: 8, 4
- Streptomycin biosynthesis: 7, 12
- Thiamine metabolism: 7, 16
- Tryptophan metabolism: 7, 3
- Vitamin B6 metabolism: 7, 7
- Biotin metabolism: 7, 9
- Glutathione metabolism: 7, 8
- Propanoate metabolism: 7, 6
- Nitrogen metabolism: 6, 12
- Selenocompound metabolism: 6, 27
- Glucosinolate biosynthesis: 6, 1
- Sphingolipid metabolism: 5, 28
- Glycerolipid metabolism: 5, 10
- Inositol phosphate metabolism: 5, 4
- Fatty Acid Degradation: 5, 4
- Chlorocyclohexane and chlorobenzene degradation: 5, 2
- Sulfur metabolism: 4, 4
- Monoterpenoid biosynthesis: 4, 1
- beta-Alanine metabolism: 4, 3
- Primary bile acid biosynthesis: 4, 1
- Toluene degradation: 4, 3
- Ascorbate and aldarate metabolism: 3, 4
- Chloroalkane and chloroalkene degradation: 3, 5
- D-Glutamine and D-glutamate metabolism: 3, 3
- Steroid hormone biosynthesis: 3, 3
- Retinol metabolism: 3, 3
- Aminobenzoate degradation: 3, 2
- fatty acid beta-oxidation II (peroxisome): 3, 2
- Drug metabolism - cytochrome P450: 3, 2
- Biosynthesis of ansamycins: 2, 3
- D-Alanine metabolism: 2, 3
- Cyanoamino acid metabolism: 2, 18
- Phenylpropanoid biosynthesis: 2, 19
- Butirosin and neomycin biosynthesis: 2, 4
- Carbon fixation in photosynthetic organisms: 2, 3
- Taurine and hypotaurine metabolism: 2, 2
- Tyrosine metabolism: 2, 3
- Metabolism of xenobiotics by cytochrome P450: 2, 3
- molybdenum cofactor biosynthesis: 2, 2
- Fluorobenzoate degradation: 2, 2
- Naphthalene degradation: 2, 2
- Arachidonic acid metabolism: 2, 1
- lactose degradation II: 1, 17
- Caprolactam degradation: 1, 1
- beta-alanine biosynthesis II: 1, 2
- Glycosphingolipid biosynthesis - ganglio series: 1, 11
- Lipoic acid metabolism: 1, 3
- Limonene and pinene degradation: 1, 1
- Penicillin and cephalosporin biosynthesis: 1, 1
- Phosphonate and phosphinate metabolism: 1, 1
- Rapoport-Luebering glycolytic shunt: 1, 1
- N-Glycan biosynthesis: 1, 4
- cyanate degradation: 1, 2
- superpathway of (Kdo)2-lipid A biosynthesis: 1, 1
- Biosynthesis of unsaturated fatty acids: 1, 3
- enterobacterial common antigen biosynthesis: 1, 4
- Ether lipid metabolism: 1, 1
- Styrene degradation: 1, 1
- superpathway of seleno-compound metabolism: 1, 2
- trehalose degradation I (low osmolarity): 1, 1
- Biosynthesis of type II polyketide products: 1, 1
- pyruvate fermentation to acetate and lactate I: 1, 1
- superpathway of cytosolic glycolysis (plants), pyruvate dehydrogenase and TCA cycle: 1, 1
- Kdo transfer to lipid IVA III (Chlamydia): 1, 1
- Benzoate degradation: 1, 1
- mevalonate pathway II (archaea): 1, 0
- poly(ribitol phosphate) wall teichoic acid biosynthesis I (B. subtilis): 1, 0
- rubber biosynthesis: 1, 0
- iron reduction and absorption: 1, 0
- superpathway of fatty acid biosynthesis initiation (E. coli): 1, 0
- L-methionine biosynthesis IV (archaea): 1, 0
- nitrate reduction I (denitrification): 1, 0
- L-lysine biosynthesis I: 1, 0
- trehalose biosynthesis I: 1, 0
- L-leucine degradation I: 1, 0
- nitrogen fixation I (ferredoxin): 1, 0
- C4 photosynthetic carbon assimilation cycle, NAD-ME type: 1, 0

Biomass reaction Biomass Reaction: 0.4 Protein biosynthesis + 0.15 RNA transcription + 0.05 DNA replication + 0.05 Lipid + 0.2 Cell Wall polymer + 0.2 Cofactor Pool + 20 H2O + 20 ATP => Biomass + 20 ADP + 20 Phosphate